One carbon pool by folate in Peptacetobacter hiranonis
Subsystem of 89152.14 (emmamglass/ProbioticsAndWomensHealth), a genome-scale metabolic model of Peptacetobacter hiranonis. It holds 10 reactions and 12 genes.
The model file names no subsystems; reactions are grouped by the subsystem or pathway that their identifiers have in BiGG, VMH, KEGG or MetaCyc, so a group may be only a fragment of its pathway.
Gene identifiers with a prefix, such as bbau:AEM51_01765, appear to be sequence matches in KEGG and can belong to other species.

- 5-Formyltetrahydrofolate + L-Glutamate => Tetrahydrofolate + N-Formyl-L-glutamate + H+ in the cytosol. 5-Formyltetrahydrofolate:L-glutamate N-formiminotransferase (EC 2.1.2.5), encoded by bbau:AEM51_01765.
- 10-Formyltetrahydrofolate + L-Methionyl-tRNA <=> N-Formylmethionyl-tRNA + H+ + Tetrahydrofolate in the cytosol. 10-Formyltetrahydrofolate:L-methionyl-tRNA N-formyltransferase (EC 2.1.2.9), encoded by srb:P148_SR1C001G0826 or phx:KGNDJEFE_00868 or tmr:Tmar_0918.
- ATP + Formate + Tetrahydrofolate <=> ADP + Phosphate + 10-Formyltetrahydrofolate in the cytosol. Formate--Tetrahydrofolate Ligase (EC 6.3.4.3), encoded by asac:ATHSA_0965 or phx:KGNDJEFE_02091.
- H+ + 10-Formyltetrahydrofolate <=> H2O + 5-10-Methenyltetrahydrofolate in the cytosol. Methenyltetrahydrofolate Cyclohydrolase (EC 3.5.4.9), encoded by phx:KGNDJEFE_02071.
- 5-Formiminotetrahydrofolate + 2 H+ <=> 5-10-Methenyltetrahydrofolate + NH3 in the cytosol. 5-Formiminotetrahydrofolate ammonia-lyase (cyclizing) (EC 4.3.1.4), encoded by bbau:AEM51_01765.
- N-Formyl-GAR + 2 H+ + Tetrahydrofolate <=> GAR + H2O + 5-10-Methenyltetrahydrofolate in the cytosol. N2-Formyl-N1-(5-phospho-D-ribosyl)glycinamide formyltransferase (EC 2.1.2.2), encoded by phx:KGNDJEFE_02238.
- NADPH + 5-10-Methenyltetrahydrofolate <=> NADP + 5-10-Methylenetetrahydrofolate in the cytosol. Methylenetetrahydrofolate Dehydrogenase (Nadp+) (EC 1.5.1.5), encoded by phx:KGNDJEFE_02071.
- 5-10-Methylenetetrahydrofolate + NADH + H+ <=> 5-Methyltetrahydrofolate + NAD in the cytosol. 5-Methyltetrahydrofolate:Nad+ Oxidoreductase (EC 1.5.1.20), encoded by phx:KGNDJEFE_02069 or bbar:RHAL1_02630 or dwd:DSCW_05890.
- NADPH + H+ + 5-10-Methylenetetrahydrofolate <=> NADP + 5-Methyltetrahydrofolate in the cytosol. 5,10-methylenetetrahydrofolate reductase (FADH)-(NADP) (EC 1.5.1.20), encoded by phx:KGNDJEFE_02069 or bbar:RHAL1_02630 or dwd:DSCW_05890.
- ATP + 5-Formyltetrahydrofolate => ADP + Phosphate + 5-10-Methenyltetrahydrofolate in the cytosol. 5-Formyltetrahydrofolate Cyclo-Ligase (EC 6.3.3.2), encoded by phx:KGNDJEFE_02268.

Genes: bbau:AEM51_01765, phx:KGNDJEFE_02069, bbar:RHAL1_02630, dwd:DSCW_05890, srb:P148_SR1C001G0826, phx:KGNDJEFE_00868, tmr:Tmar_0918, asac:ATHSA_0965, phx:KGNDJEFE_02091, phx:KGNDJEFE_02238, phx:KGNDJEFE_02268, phx:KGNDJEFE_02071